Fatty acid biosynthesis - Vibrio anguillarum 775
KEGG pathway van00061
Organism: Vibrio anguillarum 775 (Prokaryotes > Bacteria > other Gammaproteobacteria > Vibrio)
Derived from the reference map by orthology, which does not show that the pathway is active here.
Class: Metabolism > Lipid metabolism

[Fatty acid biosynthesis, elongation (module M00083, complete in this genome)]
1. Acetyl-[acyl-carrier protein] + Malonyl-[acyl-carrier protein] => Acetoacetyl-[acp]. Acetyl-[acyl-carrier protein] + Malonyl-[acyl-carrier protein] <=> Acetoacetyl-[acp] + CO2 + Acyl-carrier protein (R04355, EC 2.3.1.179, 2.3.1.41). Catalysed by 3-oxoacyl-[acyl-carrier-protein] synthase I: VAA_03270, VAA_03432; 3-oxoacyl-[acyl-carrier-protein] synthase II: VAA_03341, VAA_03273.
2. Acetoacetyl-[acp] <=> (3R)-3-Hydroxybutanoyl-[acyl-carrier protein]. (3R)-3-Hydroxybutanoyl-[acyl-carrier protein] + NADP+ <=> Acetoacetyl-[acp] + NADPH + H+ (R04533, EC 1.1.1.100). Catalysed by 3-oxoacyl-[acyl-carrier protein] reductase: VAA_03343, VAA_03272.
3. (3R)-3-Hydroxybutanoyl-[acyl-carrier protein] <=> But-2-enoyl-[acyl-carrier protein]. (3R)-3-Hydroxybutanoyl-[acyl-carrier protein] <=> But-2-enoyl-[acyl-carrier protein] + H2O (R04428, EC 4.2.1.59). Catalysed by 3-hydroxyacyl-[acyl-carrier protein] dehydratase / trans-2-decenoyl-[acyl-carrier protein] isomerase: VAA_01857; 3-hydroxyacyl-[acyl-carrier-protein] dehydratase: VAA_03566.
4. But-2-enoyl-[acyl-carrier protein] <=> Butyryl-[acp]. Butyryl-[acp] + NAD+ <=> But-2-enoyl-[acyl-carrier protein] + NADH + H+ (R04429, EC 1.3.1.9). Catalysed by enoyl-[acyl-carrier protein] reductase / trans-2-enoyl-CoA reductase (NAD+): VAA_3196, VAA_01501.
5. Butyryl-[acp] + Malonyl-[acyl-carrier protein] => 3-Oxohexanoyl-[acp]. Butyryl-[acp] + Malonyl-[acyl-carrier protein] <=> 3-Oxohexanoyl-[acp] + CO2 + Acyl-carrier protein (R04952, EC 2.3.1.179, 2.3.1.41). Catalysed by 3-oxoacyl-[acyl-carrier-protein] synthase I: VAA_03270, VAA_03432; 3-oxoacyl-[acyl-carrier-protein] synthase II: VAA_03341, VAA_03273.
6. 3-Oxohexanoyl-[acp] <=> (3R)-3-Hydroxyhexanoyl-[acyl-carrier protein]. (3R)-3-Hydroxyhexanoyl-[acyl-carrier protein] + NADP+ <=> 3-Oxohexanoyl-[acp] + NADPH + H+ (R04953, EC 1.1.1.100). Catalysed by 3-oxoacyl-[acyl-carrier protein] reductase: VAA_03343, VAA_03272.
7. (3R)-3-Hydroxyhexanoyl-[acyl-carrier protein] <=> trans-Hex-2-enoyl-[acp]. (3R)-3-Hydroxyhexanoyl-[acyl-carrier protein] <=> trans-Hex-2-enoyl-[acp] + H2O (R04954, EC 4.2.1.59). Catalysed by 3-hydroxyacyl-[acyl-carrier protein] dehydratase / trans-2-decenoyl-[acyl-carrier protein] isomerase: VAA_01857; 3-hydroxyacyl-[acyl-carrier-protein] dehydratase: VAA_03566.
8. trans-Hex-2-enoyl-[acp] <=> Hexanoyl-[acp]. Hexanoyl-[acp] + NAD+ <=> trans-Hex-2-enoyl-[acp] + NADH + H+ (R04955, EC 1.3.1.9). Catalysed by enoyl-[acyl-carrier protein] reductase / trans-2-enoyl-CoA reductase (NAD+): VAA_3196, VAA_01501.
9. Hexanoyl-[acp] + Malonyl-[acyl-carrier protein] => 3-Oxooctanoyl-[acp]. Hexanoyl-[acp] + Malonyl-[acyl-carrier protein] <=> 3-Oxooctanoyl-[acp] + CO2 + Acyl-carrier protein (R04957, EC 2.3.1.179, 2.3.1.41). Catalysed by 3-oxoacyl-[acyl-carrier-protein] synthase I: VAA_03270, VAA_03432; 3-oxoacyl-[acyl-carrier-protein] synthase II: VAA_03341, VAA_03273.
10. 3-Oxooctanoyl-[acp] <=> (3R)-3-Hydroxyoctanoyl-[acyl-carrier protein]. (3R)-3-Hydroxyoctanoyl-[acyl-carrier protein] + NADP+ <=> 3-Oxooctanoyl-[acp] + NADPH + H+ (R04536, EC 1.1.1.100). Catalysed by 3-oxoacyl-[acyl-carrier protein] reductase: VAA_03343, VAA_03272.
11. (3R)-3-Hydroxyoctanoyl-[acyl-carrier protein] <=> trans-Oct-2-enoyl-[acp]. (3R)-3-Hydroxyoctanoyl-[acyl-carrier protein] <=> trans-Oct-2-enoyl-[acp] + H2O (R04537, EC 4.2.1.59). Catalysed by 3-hydroxyacyl-[acyl-carrier protein] dehydratase / trans-2-decenoyl-[acyl-carrier protein] isomerase: VAA_01857; 3-hydroxyacyl-[acyl-carrier-protein] dehydratase: VAA_03566.
12. trans-Oct-2-enoyl-[acp] <=> Octanoyl-[acp]. Octanoyl-[acp] + NAD+ <=> trans-Oct-2-enoyl-[acp] + NADH + H+ (R04958, EC 1.3.1.9). Catalysed by enoyl-[acyl-carrier protein] reductase / trans-2-enoyl-CoA reductase (NAD+): VAA_3196, VAA_01501.
13. Octanoyl-[acp] + Malonyl-[acyl-carrier protein] => 3-Oxodecanoyl-[acp]. Octanoyl-[acp] + Malonyl-[acyl-carrier protein] <=> 3-Oxodecanoyl-[acp] + CO2 + Acyl-carrier protein (R04960, EC 2.3.1.179, 2.3.1.41). Catalysed by 3-oxoacyl-[acyl-carrier-protein] synthase I: VAA_03270, VAA_03432; 3-oxoacyl-[acyl-carrier-protein] synthase II: VAA_03341, VAA_03273.
14. 3-Oxodecanoyl-[acp] <=> (3R)-3-Hydroxydecanoyl-[acyl-carrier protein]. (3R)-3-Hydroxydecanoyl-[acyl-carrier protein] + NADP+ <=> 3-Oxodecanoyl-[acp] + NADPH (R04534, EC 1.1.1.100). Catalysed by 3-oxoacyl-[acyl-carrier protein] reductase: VAA_03343, VAA_03272.
15. (3R)-3-Hydroxydecanoyl-[acyl-carrier protein] <=> trans-Dec-2-enoyl-[acp]. (3R)-3-Hydroxydecanoyl-[acyl-carrier protein] <=> trans-Dec-2-enoyl-[acp] + H2O (R04535, EC 4.2.1.59). Catalysed by 3-hydroxyacyl-[acyl-carrier protein] dehydratase / trans-2-decenoyl-[acyl-carrier protein] isomerase: VAA_01857; 3-hydroxyacyl-[acyl-carrier-protein] dehydratase: VAA_03566.
16. trans-Dec-2-enoyl-[acp] <=> Decanoyl-[acp]. Decanoyl-[acp] + NAD+ <=> trans-Dec-2-enoyl-[acp] + NADH + H+ (R04961, EC 1.3.1.9). Catalysed by enoyl-[acyl-carrier protein] reductase / trans-2-enoyl-CoA reductase (NAD+): VAA_3196, VAA_01501.
17. Decanoyl-[acp] + Malonyl-[acyl-carrier protein] => 3-Oxododecanoyl-[acp]. Decanoyl-[acp] + Malonyl-[acyl-carrier protein] <=> 3-Oxododecanoyl-[acp] + CO2 + Acyl-carrier protein (R04963, EC 2.3.1.179, 2.3.1.41). Catalysed by 3-oxoacyl-[acyl-carrier-protein] synthase I: VAA_03270, VAA_03432; 3-oxoacyl-[acyl-carrier-protein] synthase II: VAA_03341, VAA_03273.
18. 3-Oxododecanoyl-[acp] <=> (3R)-3-Hydroxydodecanoyl-[acyl-carrier protein]. (3R)-3-Hydroxydodecanoyl-[acyl-carrier protein] + NADP+ <=> 3-Oxododecanoyl-[acp] + NADPH + H+ (R04964, EC 1.1.1.100). Catalysed by 3-oxoacyl-[acyl-carrier protein] reductase: VAA_03343, VAA_03272.
19. (3R)-3-Hydroxydodecanoyl-[acyl-carrier protein] <=> trans-Dodec-2-enoyl-[acp]. (3R)-3-Hydroxydodecanoyl-[acyl-carrier protein] <=> trans-Dodec-2-enoyl-[acp] + H2O (R04965, EC 4.2.1.59). Catalysed by 3-hydroxyacyl-[acyl-carrier protein] dehydratase / trans-2-decenoyl-[acyl-carrier protein] isomerase: VAA_01857; 3-hydroxyacyl-[acyl-carrier-protein] dehydratase: VAA_03566.
20. trans-Dodec-2-enoyl-[acp] <=> Dodecanoyl-[acyl-carrier protein]. Dodecanoyl-[acyl-carrier protein] + NAD+ <=> trans-Dodec-2-enoyl-[acp] + NADH + H+ (R04724, EC 1.3.1.9). Catalysed by enoyl-[acyl-carrier protein] reductase / trans-2-enoyl-CoA reductase (NAD+): VAA_3196, VAA_01501.
21. Dodecanoyl-[acyl-carrier protein] + Malonyl-[acyl-carrier protein] => 3-Oxotetradecanoyl-[acp]. Dodecanoyl-[acyl-carrier protein] + Malonyl-[acyl-carrier protein] <=> 3-Oxotetradecanoyl-[acp] + CO2 + Acyl-carrier protein (R04726, EC 2.3.1.179, 2.3.1.41). Catalysed by 3-oxoacyl-[acyl-carrier-protein] synthase I: VAA_03270, VAA_03432; 3-oxoacyl-[acyl-carrier-protein] synthase II: VAA_03341, VAA_03273.
22. 3-Oxotetradecanoyl-[acp] <=> (3R)-3-Hydroxytetradecanoyl-[acyl-carrier protein]. (3R)-3-Hydroxytetradecanoyl-[acyl-carrier protein] + NADP+ <=> 3-Oxotetradecanoyl-[acp] + NADPH + H+ (R04566, EC 1.1.1.100). Catalysed by 3-oxoacyl-[acyl-carrier protein] reductase: VAA_03343, VAA_03272.
23. (3R)-3-Hydroxytetradecanoyl-[acyl-carrier protein] <=> trans-Tetradec-2-enoyl-[acp]. (3R)-3-Hydroxytetradecanoyl-[acyl-carrier protein] <=> trans-Tetradec-2-enoyl-[acp] + H2O (R04568, EC 4.2.1.59). Catalysed by 3-hydroxyacyl-[acyl-carrier protein] dehydratase / trans-2-decenoyl-[acyl-carrier protein] isomerase: VAA_01857; 3-hydroxyacyl-[acyl-carrier-protein] dehydratase: VAA_03566.
24. trans-Tetradec-2-enoyl-[acp] <=> Tetradecanoyl-[acp]. Tetradecanoyl-[acp] + NAD+ <=> trans-Tetradec-2-enoyl-[acp] + NADH + H+ (R04966, EC 1.3.1.9). Catalysed by enoyl-[acyl-carrier protein] reductase / trans-2-enoyl-CoA reductase (NAD+): VAA_3196, VAA_01501.
25. Tetradecanoyl-[acp] + Malonyl-[acyl-carrier protein] => 3-Oxohexadecanoyl-[acp]. Tetradecanoyl-[acp] + Malonyl-[acyl-carrier protein] <=> 3-Oxohexadecanoyl-[acp] + CO2 + Acyl-carrier protein (R04968, EC 2.3.1.179, 2.3.1.41). Catalysed by 3-oxoacyl-[acyl-carrier-protein] synthase I: VAA_03270, VAA_03432; 3-oxoacyl-[acyl-carrier-protein] synthase II: VAA_03341, VAA_03273.
26. 3-Oxohexadecanoyl-[acp] <=> (3R)-3-Hydroxypalmitoyl-[acyl-carrier protein]. (3R)-3-Hydroxypalmitoyl-[acyl-carrier protein] + NADP+ <=> 3-Oxohexadecanoyl-[acp] + NADPH + H+ (R04543, EC 1.1.1.100). Catalysed by 3-oxoacyl-[acyl-carrier protein] reductase: VAA_03343, VAA_03272.
27. (3R)-3-Hydroxypalmitoyl-[acyl-carrier protein] <=> trans-Hexadec-2-enoyl-[acp]. (3R)-3-Hydroxypalmitoyl-[acyl-carrier protein] <=> trans-Hexadec-2-enoyl-[acp] + H2O (R04544, EC 4.2.1.59). Catalysed by 3-hydroxyacyl-[acyl-carrier protein] dehydratase / trans-2-decenoyl-[acyl-carrier protein] isomerase: VAA_01857; 3-hydroxyacyl-[acyl-carrier-protein] dehydratase: VAA_03566.
28. trans-Hexadec-2-enoyl-[acp] <=> Hexadecanoyl-[acp]. Hexadecanoyl-[acp] + NAD+ <=> trans-Hexadec-2-enoyl-[acp] + NADH + H+ (R04969, EC 1.3.1.9). Catalysed by enoyl-[acyl-carrier protein] reductase / trans-2-enoyl-CoA reductase (NAD+): VAA_3196, VAA_01501.

[Fatty acid biosynthesis, initiation (module M00082, complete in this genome)]
1. Acetyl-CoA <=> Malonyl-CoA. ATP + Acetyl-CoA + HCO3- <=> ADP + Orthophosphate + Malonyl-CoA (R00742, EC 6.4.1.2). Catalysed by acetyl-CoA carboxylase, biotin carboxylase subunit: VAA_02544; acetyl-CoA carboxylase carboxyl transferase subunit alpha: VAA_03561; acetyl-CoA carboxylase carboxyl transferase subunit beta: VAA_02096; acetyl-CoA carboxylase biotin carboxyl carrier protein: VAA_02545.
2. Malonyl-CoA => Malonyl-[acyl-carrier protein]. Malonyl-CoA + Acyl-carrier protein <=> CoA + Malonyl-[acyl-carrier protein] (R01626, EC 2.3.1.39). Catalysed by [acyl-carrier-protein] S-malonyltransferase: VAA_03344.
3. From the substrate of step 1: Acetyl-CoA => Acetyl-[acyl-carrier protein]. Reaction R01624. No gene is listed for this step.
4. Acetyl-[acyl-carrier protein] + Malonyl-[acyl-carrier protein] => Acetoacetyl-[acp]. Reaction R04355 (VAA_03270, VAA_03432, VAA_03341, VAA_03273), as in step 1 of module M00083.
Alternative to steps 3-4: Acetyl-CoA + Malonyl-[acyl-carrier protein] => Acetoacetyl-[acp]. Acetyl-CoA + Malonyl-[acyl-carrier protein] <=> Acetoacetyl-[acp] + CoA + CO2 (R10707, EC 2.3.1.180). Catalysed by 3-oxoacyl-[acyl-carrier-protein] synthase III: VAA_03345, VAA_01534.

[Further reactions]
Hexadecanoic acid => Palmitoyl-CoA. ATP + Hexadecanoic acid + CoA <=> AMP + Palmitoyl-CoA + Diphosphate (R01280, EC 6.2.1.3). Catalysed by long-chain-fatty-acid---CoA ligase: VAA_03797, VAA_02330, VAA_03659, VAA_03297.
Acyl-[acyl-carrier protein] + Malonyl-[acyl-carrier protein] => 3-Oxoacyl-[acyl-carrier protein]. Acyl-[acyl-carrier protein] + Malonyl-[acyl-carrier protein] <=> 3-Oxoacyl-[acyl-carrier protein] + CO2 + Acyl-carrier protein (R02768, EC 2.3.1.179, 2.3.1.41). Catalysed by 3-oxoacyl-[acyl-carrier-protein] synthase I: VAA_03270, VAA_03432; 3-oxoacyl-[acyl-carrier-protein] synthase II: VAA_03341, VAA_03273.
3-Oxoacyl-[acyl-carrier protein] <=> (3R)-3-Hydroxyacyl-[acyl-carrier protein]. (3R)-3-Hydroxyacyl-[acyl-carrier protein] + NADP+ <=> 3-Oxoacyl-[acyl-carrier protein] + NADPH + H+ (R02767, EC 1.1.1.100). Catalysed by 3-oxoacyl-[acyl-carrier protein] reductase: VAA_03343, VAA_03272.
(3R)-3-Hydroxyacyl-[acyl-carrier protein] <=> trans-2,3-Dehydroacyl-[acyl-carrier protein]. (3R)-3-Hydroxyacyl-[acyl-carrier protein] <=> trans-2,3-Dehydroacyl-[acyl-carrier protein] + H2O (R10208, EC 4.2.1.59). Catalysed by 3-hydroxyacyl-[acyl-carrier protein] dehydratase / trans-2-decenoyl-[acyl-carrier protein] isomerase: VAA_01857; 3-hydroxyacyl-[acyl-carrier-protein] dehydratase: VAA_03566.
trans-2,3-Dehydroacyl-[acyl-carrier protein] <=> Acyl-[acyl-carrier protein]. Acyl-[acyl-carrier protein] + NAD+ <=> trans-2,3-Dehydroacyl-[acyl-carrier protein] + NADH + H+ (R01403, EC 1.3.1.9). Catalysed by enoyl-[acyl-carrier protein] reductase / trans-2-enoyl-CoA reductase (NAD+): VAA_3196, VAA_01501.
Hexadecanoyl-[acp] + Malonyl-[acyl-carrier protein] => 3-Oxostearoyl-[acp]. Hexadecanoyl-[acp] + Malonyl-[acyl-carrier protein] <=> 3-Oxostearoyl-[acp] + Acyl-carrier protein + CO2 (R07762, EC 2.3.1.179, 2.3.1.41). Catalysed by 3-oxoacyl-[acyl-carrier-protein] synthase I: VAA_03270, VAA_03432; 3-oxoacyl-[acyl-carrier-protein] synthase II: VAA_03341, VAA_03273.
3-Oxostearoyl-[acp] <=> (3R)-3-Hydroxyoctadecanoyl-[acyl-carrier protein]. 3-Oxostearoyl-[acp] + NADPH + H+ <=> (3R)-3-Hydroxyoctadecanoyl-[acyl-carrier protein] + NADP+ (R07763, EC 1.1.1.100). Catalysed by 3-oxoacyl-[acyl-carrier protein] reductase: VAA_03343, VAA_03272.
(3R)-3-Hydroxyoctadecanoyl-[acyl-carrier protein] <=> (2E)-Octadecenoyl-[acp]. (3R)-3-Hydroxyoctadecanoyl-[acyl-carrier protein] <=> (2E)-Octadecenoyl-[acp] + H2O (R07764, EC 2.3.1.-, 4.2.1.-). Catalysed by 3-hydroxyacyl-[acyl-carrier-protein] dehydratase: VAA_03566.
trans-Dec-2-enoyl-[acp] <=> cis-Dec-3-enoyl-[acp] (R07639, EC 5.3.3.14). Catalysed by 3-hydroxyacyl-[acyl-carrier protein] dehydratase / trans-2-decenoyl-[acyl-carrier protein] isomerase: VAA_01857.
Long-chain fatty acid => Long-chain acyl-CoA. ATP + Long-chain fatty acid + CoA <=> AMP + Diphosphate + Long-chain acyl-CoA (R00390, EC 6.2.1.3). Catalysed by long-chain-fatty-acid---CoA ligase: VAA_03797, VAA_02330, VAA_03659, VAA_03297.

[Compounds on the reference map, across all species]
Acetyl-CoA; Malonyl-CoA; Palmitoyl-CoA; Acyl-[acyl-carrier protein]; Acyl-carrier protein; Hexadecanoic acid; Malonate; Long-chain fatty acid; 3-Oxoacyl-[acyl-carrier protein]; trans-2,3-Dehydroacyl-[acyl-carrier protein]; (9Z)-Octadecenoic acid; Oleoyl-[acyl-carrier protein]; Malonyl-[acyl-carrier protein]; (3R)-3-Hydroxyacyl-[acyl-carrier protein]; Octadecanoic acid; Decanoic acid; Dodecanoic acid; Long-chain acyl-CoA; Acetyl-[acyl-carrier protein]; Octadecanoyl-[acyl-carrier protein]; cis-Dec-3-enoyl-[acp]; But-2-enoyl-[acyl-carrier protein]; (3R)-3-Hydroxybutanoyl-[acyl-carrier protein]; (3R)-3-Hydroxydecanoyl-[acyl-carrier protein]; (3R)-3-Hydroxyoctanoyl-[acyl-carrier protein]; (3R)-3-Hydroxypalmitoyl-[acyl-carrier protein]; (3R)-3-Hydroxytetradecanoyl-[acyl-carrier protein]; Dodecanoyl-[acyl-carrier protein]; Acetoacetyl-[acp]; Butyryl-[acp]; 3-Oxohexanoyl-[acp]; (3R)-3-Hydroxyhexanoyl-[acyl-carrier protein]; trans-Hex-2-enoyl-[acp]; Hexanoyl-[acp]; 3-Oxooctanoyl-[acp]; trans-Oct-2-enoyl-[acp]; Octanoyl-[acp]; 3-Oxodecanoyl-[acp]; trans-Dec-2-enoyl-[acp]; Decanoyl-[acp]; 3-Oxododecanoyl-[acp]; (3R)-3-Hydroxydodecanoyl-[acyl-carrier protein]; trans-Dodec-2-enoyl-[acp]; 3-Oxotetradecanoyl-[acp]; trans-Tetradec-2-enoyl-[acp]; Tetradecanoyl-[acp]; 3-Oxohexadecanoyl-[acp]; trans-Hexadec-2-enoyl-[acp]; Hexadecanoyl-[acp]; Octanoic acid; Tetradecanoic acid; (9Z)-Hexadecenoic acid; 3-Oxostearoyl-[acp]; (3R)-3-Hydroxyoctadecanoyl-[acyl-carrier protein]; (2E)-Octadecenoyl-[acp]; Hexadecenoyl-[acyl-carrier protein]; Long-chain acyl-[acyl-carrier protein]; n-7 Unsaturated acyl-[acyl-carrier protein]

[Modules complete in this genome]
beta-Oxidation, acyl-CoA synthesis (M00086)
Fatty acid biosynthesis, initiation (M00082)
Fatty acid biosynthesis, elongation (M00083)

[Related pathways]
Citrate cycle (TCA cycle); Fatty acid degradation; beta-Alanine metabolism; Glycerolipid metabolism; Glycerophospholipid metabolism; Pyruvate metabolism; Lipoic acid metabolism
